Pathway: Vitamin B6 metabolism - Sinorhizobium fredii NGR234
KEGG pathway rhi00750
Organism: Sinorhizobium fredii NGR234 (Prokaryotes > Bacteria > Alphaproteobacteria > Sinorhizobium)
The steps and any description are KEGG's general ones. This genome's genes are matched to them by orthology.
Class: Metabolism > Metabolism of cofactors and vitamins

[Pyridoxal phosphate biosynthesis, erythrose-4P => pyridoxal-P (module M00124, partly present)]
1. D-Erythrose 4-phosphate <=> 4-Phospho-D-erythronate. Reaction R01825. No gene is listed for this step.
2. 4-Phospho-D-erythronate <=> 2-Oxo-3-hydroxy-4-phosphobutanoate. Reaction R04210. No gene is listed for this step.
3. 2-Oxo-3-hydroxy-4-phosphobutanoate <=> O-Phospho-4-hydroxy-L-threonine. O-Phospho-4-hydroxy-L-threonine + 2-Oxoglutarate <=> 2-Oxo-3-hydroxy-4-phosphobutanoate + L-Glutamate (R05085, EC 2.6.1.52). Catalysed by phosphoserine aminotransferase: serC (NGR_c27710).
4. O-Phospho-4-hydroxy-L-threonine => 2-Amino-3-oxo-4-phosphonooxybutyrate. O-Phospho-4-hydroxy-L-threonine + NAD+ <=> 2-Amino-3-oxo-4-phosphonooxybutyrate + NADH + H+ (R05681, EC 1.1.1.262). Catalysed by 4-hydroxythreonine-4-phosphate dehydrogenase: NGR_b06680, pdxA2 (NGR_b21130), pdxA3 (NGR_c08990).
5. 2-Amino-3-oxo-4-phosphonooxybutyrate => 3-Amino-2-oxopropyl phosphate. 2-Amino-3-oxo-4-phosphonooxybutyrate <=> 3-Amino-2-oxopropyl phosphate + CO2 (R07406, EC 1.1.1.262). Catalysed by 4-hydroxythreonine-4-phosphate dehydrogenase: NGR_b06680, pdxA2, pdxA3.
6. 3-Amino-2-oxopropyl phosphate => Pyridoxine phosphate. 3-Amino-2-oxopropyl phosphate + 1-Deoxy-D-xylulose 5-phosphate <=> Pyridoxine phosphate + Orthophosphate + 2 H2O (R05838, EC 2.6.99.2). Catalysed by pyridoxine 5-phosphate synthase: pdxJ (NGR_c19930).
7. Pyridoxine phosphate => Pyridoxal phosphate. Pyridoxine phosphate + Oxygen <=> Hydrogen peroxide + Pyridoxal phosphate (R00278, EC 1.4.3.5). Catalysed by pyridoxamine 5'-phosphate oxidase: pdxH (NGR_c05140).

[Further reactions]
  O-Phospho-4-hydroxy-L-threonine => 4-Hydroxy-L-threonine. O-Phospho-4-hydroxy-L-threonine + H2O <=> 4-Hydroxy-L-threonine + Orthophosphate (R05086, EC 4.2.3.1). Catalysed by threonine synthase: thrC (NGR_c05430).
  Pyridoxine <=> Pyridoxal. Pyridoxine + NADP+ <=> Pyridoxal + NADPH + H+ (R01708, EC 1.1.1.65). Catalysed by pyridoxine 4-dehydrogenase: NGR_b06210.
  Pyridoxal => Pyridoxal phosphate. ATP + Pyridoxal <=> ADP + Pyridoxal phosphate (R00174, EC 2.7.1.35). Catalysed by pyridoxine kinase: NGR_c33250.
  Pyridoxine <=> Pyridoxal. Pyridoxine + Oxygen <=> Pyridoxal + Hydrogen peroxide (R01711, EC 1.4.3.5). Catalysed by pyridoxamine 5'-phosphate oxidase: pdxH.
  Pyridoxine => Pyridoxine phosphate. ATP + Pyridoxine <=> ADP + Pyridoxine phosphate (R01909, EC 2.7.1.35). Catalysed by pyridoxine kinase: NGR_c33250.
  Pyridoxamine phosphate => Pyridoxal phosphate. Pyridoxamine phosphate + H2O + Oxygen <=> Pyridoxal phosphate + Ammonia + Hydrogen peroxide (R00277, EC 1.4.3.5). Catalysed by pyridoxamine 5'-phosphate oxidase: pdxH.
  Pyridoxamine <=> Pyridoxal. Pyridoxamine + H2O + Oxygen <=> Pyridoxal + Ammonia + Hydrogen peroxide (R01710, EC 1.4.3.5). Catalysed by pyridoxamine 5'-phosphate oxidase: pdxH.
  Pyridoxamine => Pyridoxamine phosphate. ATP + Pyridoxamine <=> ADP + Pyridoxamine phosphate (R02493, EC 2.7.1.35). Catalysed by pyridoxine kinase: NGR_c33250.

[Compounds on the reference map, across all species]
Pyridoxal phosphate; L-Glutamine; D-Ribose 5-phosphate; D-Glyceraldehyde 3-phosphate; Succinate semialdehyde; Pyridoxal; Glycolaldehyde; D-Erythrose 4-phosphate; Pyridoxine; Pyridoxamine; Pyridoxine phosphate; Pyridoxamine phosphate; 4-Pyridoxate; 4-Pyridoxolactone; 2-(Acetamidomethylene)succinate; 3-Hydroxy-2-methylpyridine-5-carboxylate; 4-Phospho-D-erythronate; 2-(Hydroxymethyl)-4-oxobutanoate; 3-Hydroxy-2-methylpyridine-4,5-dicarboxylate; 2-(Hydroxymethyl)-3-(acetamidomethylene)succinate; 3-Hydroxy-4-hydroxymethyl-2-methylpyridine-5-carboxylate; 2-Methyl-3-hydroxy-5-formylpyridine-4-carboxylate; Isopyridoxal; 5-Pyridoxolactone; 2-Oxo-3-hydroxy-4-phosphobutanoate; O-Phospho-4-hydroxy-L-threonine; 4-Hydroxy-L-threonine; 2-Amino-3-oxo-4-phosphonooxybutyrate; 3-Amino-2-oxopropyl phosphate

[Related pathways]
  Glycolysis / Gluconeogenesis; Pentose phosphate pathway; Glyoxylate and dicarboxylate metabolism; Butanoate metabolism; Thiamine metabolism
